One subsystem of Bifidobacterium_animalis_subsp__lactis_DSM_10140_SEED_model (Waschina/gapseqEval), a genome-scale metabolic model of Bifidobacterium animalis: 11 reactions and 18 genes.
The model file names no subsystems; reactions are grouped by the subsystem or pathway that their identifiers have in BiGG, VMH, KEGG or MetaCyc, so a group may be only a fragment of its pathway.

reaction | equation | compartment | EC | gene rule | PMID
Carbon dioxide ammonia ligase ADP forming carbamate phosphorylating | H2O + 2 ATP + CO2 + NH3 <-> 2 ADP + Phosphate + 3 H+ + Carbamoylphosphate | cytosol_0 | 6.3.4.16, 6.3.4.16- | fig|555970.3.peg.919 | -
L-Citrulline:L-aspartate ligase (AMP-forming) | ATP + L-Aspartate + Citrulline <-> PPi + AMP + 2 H+ + L-Argininosuccinate | cytosol_0 | 6.3.4.5 | fig|555970.3.peg.734 | -
2 Nomega L argininosuccinate arginine lyase fumarate forming | L-Argininosuccinate <-> L-Arginine + Fumarate | cytosol_0 | 4.3.2.1 | fig|555970.3.peg.735 | -
L-Aspartate ammonia-lyase | L-Aspartate <-> NH3 + Fumarate | cytosol_0 | 3.5.1.38, 4.3.1.1 | fig|555970.3.peg.1033 | -
L-Aspartate:ammonia ligase (AMP-forming) | ATP + L-Aspartate + NH3 -> AMP + L-Asparagine + 2 H+ + PPi | cytosol_0 | 6.3.1.1, 6.3.5.4 | unknown gene | -
L glutamine D fructose 6 phosphate isomerase deaminating | L-Glutamine + D-fructose-6-phosphate <-> L-Glutamate + D-Glucosamine phosphate | cytosol_0 | 2.6.1.16 | fig|555970.3.peg.702 or fig|555970.3.peg.844 | -
L-Glutamate:ammonia ligase (ADP-forming) | ATP + NH3 + L-Glutamate -> ADP + Phosphate + L-Glutamine + H+ | cytosol_0 | 6.3.1.2 | fig|555970.3.peg.709 or fig|555970.3.peg.1221 | -
L-Glutamine amidohydrolase | H2O + L-Glutamine -> NH3 + L-Glutamate | cytosol_0 | 3.5.1.2, 3.5.1.38, 6.3.5.4 | fig|555970.3.peg.1082 or fig|555970.3.peg.1566 or fig|555970.3.peg.1565 | -
L-Glutamate:NADP+ oxidoreductase (deaminating) | H2O + NADP + L-Glutamate <-> NADPH + NH3 + 2-Oxoglutarate + H+ | cytosol_0 | 1.4.1.3, 1.4.1.4 | fig|555970.3.peg.10 | -
L-Aspartate:2-oxoglutarate aminotransferase | 2-Oxoglutarate + L-Aspartate <-> L-Glutamate + Oxaloacetate | cytosol_0 | 2.6.1.1 | fig|555970.3.peg.1274 or fig|555970.3.peg.842 or fig|555970.3.peg.312 or fig|555970.3.peg.258 | -
L-Glutamate:NADP+ oxidoreductase (transaminating) | NADP + 2 L-Glutamate <-> NADPH + 2-Oxoglutarate + L-Glutamine + H+ | cytosol_0 | 1.4.1.13 | fig|555970.3.peg.890 and fig|555970.3.peg.889 | -

Subsystem: Alanine, aspartate and glutamate metabolism